One subsystem of model_1 (rafaefarrukh/BSc_Thesis), a genome-scale metabolic model of an organism or community that the file does not name: 33 reactions and 1 gene.
The model file names no subsystems; reactions are grouped by the subsystem or pathway that their identifiers have in BiGG, VMH, KEGG or MetaCyc, so a group may be only a fragment of its pathway.

1. 3-methylbutanoic acid transport via diffusion (extracellular to periplasm)
   3-Methylbutanoic acid [extracellular space] ⇌ 3-Methylbutanoic acid [periplasm]
   Genes: BHNFPM_00649
   MetaNetX MNXR94918

2. Cis 4 hydroxy L proline transport  extracellular
   Cis 4 Hydroxy D proline [extracellular space] ⇌ Cis 4 Hydroxy D proline [periplasm]

3. Trans 4 hydroxy L proline transport  extracellular
   Trans 4 Hydroxy L proline [extracellular space] ⇌ Trans 4 Hydroxy L proline [periplasm]

4. Ai2 transport, outer membrane
   (2R,4S)-2-methyl-2,3,3,4-tetrahydroxytetrahydrofuran [extracellular space] ⇌ (2R,4S)-2-methyl-2,3,3,4-tetrahydroxytetrahydrofuran [periplasm]

5. L Alaninylhistidine transport via diffusion  extracellular to periplasm
   L alaninylhistidine [extracellular space] ⇌ L alaninylhistidine [periplasm]

6. L Alaninylleucine transport via diffusion  extracellular to periplasm
   L alaninylleucine [extracellular space] ⇌ L alaninylleucine [periplasm]

7. L Alaninylthreonine transport via diffusion  extracellular to periplasm
   L alaninylthreonine [extracellular space] ⇌ L alaninylthreonine [periplasm]

8. L Alaninyltryptophan transport via diffusion  extracellular to periplasm
   L alaninyltryptophan [extracellular space] ⇌ L alaninyltryptophan [periplasm]

9. Beta alanyl L alanine transport via diffusion  extracellular to periplasm
   Beta alanylL alanine [extracellular space] ⇌ Beta alanylL alanine [periplasm]

10. Beta alanyl beta alanine transport via diffusion  extracellular to periplasm
   Beta alanyl beta alanine [extracellular space] ⇌ Beta alanyl beta alanine [periplasm]

11. Beta alanyl L glycine transport via diffusion  extracellular to periplasm
   Beta alanylL glycine [extracellular space] ⇌ Beta alanylL glycine [periplasm]

12. L Histidinylglycine transport via diffusion  extracellular to periplasm
   Beta alanylL leucine [extracellular space] ⇌ Beta alanylL leucine [periplasm]

13. Beta Alaninamide transport via diffusion  extracellular to periplasm
   Beta Alaninamide [extracellular space] ⇌ Beta Alaninamide [periplasm]

14. L Carnosine transport via diffusion  extracellular to periplasm
   L-Carnosine [extracellular space] ⇌ L-Carnosine [periplasm]

15. Co transport via diffusion (extracellular to periplasm)
   Carbon monoxide [extracellular space] ⇌ Carbon monoxide [periplasm]
   Genes: none (spontaneous)
   MetaNetX MNXR96863

16. Cromate transport via diffusion (extracellular to periplasm)
   Chromate [extracellular space] ⇌ Chromate [periplasm]
   Genes: BHNFPM_00649
   Rhea 32819, 32820; MetaNetX MNXR96914

17. Fatty acid (dodecanoate) transport via facilitated irreversible diffusion (extracellular to periplasm)
   Dodecanoate (n-C12:0) [extracellular space] → Dodecanoate (n-C12:0) [periplasm]
   MetaNetX MNXR97211

18. L Glycinylglutamine transport via diffusion  extracellular to periplasm
   L glycinylglutamine [extracellular space] ⇌ L glycinylglutamine [periplasm]

19. L Histidinylglycine transport via diffusion  extracellular to periplasm
   L glycinylglutamate [extracellular space] ⇌ L glycinylglutamate [periplasm]

20. L Glycinylglycine transport via diffusion  extracellular to periplasm
   Glycylglycine [extracellular space] ⇌ Glycylglycine [periplasm]

21. L Glycinylmethionine transport via diffusion  extracellular to periplasm
   L Glycinylmethionine [extracellular space] ⇌ L Glycinylmethionine [periplasm]

22. L GlyPhe transport via diffusion  extracellular to periplasm
   Glycylphenylalanine [extracellular space] ⇌ Glycylphenylalanine [periplasm]

23. L Glycinylserine transport via diffusion  extracellular to periplasm
   L glycinylserine [extracellular space] ⇌ L glycinylserine [periplasm]

24. Guanine transport via diffusion (extracellular to periplasm)
   Guanine [extracellular space] ⇌ Guanine [periplasm]
   Genes: BHNFPM_00649
   MetaNetX MNXR100465

25. L Histidinylglycine transport via diffusion  extracellular to periplasm
   L histidinylglycine [extracellular space] ⇌ L histidinylglycine [periplasm]

26. L Histidinylhistidine transport via diffusion  extracellular to periplasm
   L histidinylhistidine [extracellular space] ⇌ L histidinylhistidine [periplasm]

27. Indole 3 acetate transport  exterior
   Indole 3 acetate [periplasm] ⇌ Indole 3 acetate [extracellular space]

28. Leucylleucine transport via diffusion  extracellular to periplasm
   Leucylleucine [extracellular space] ⇌ Leucylleucine [periplasm]

29. Oxalate:Formate antiporter (extracellular to periplasm)
   Oxalate [extracellular space] → Oxalate [periplasm]
   Genes: BHNFPM_00649
   MetaNetX MNXR102238

30. R 3 Hydroxy acid transport diffusion C40  extracellular to periplasm
   (R)-3-Hydroxybutanoate [periplasm] ⇌ (R)-3-Hydroxybutanoate [extracellular space]

31. Trinitrotoluene transport via diffusion  extracellular to periplasm  irreversible
   2 4 6 Trinitrotoluene [extracellular space] → 2 4 6 Trinitrotoluene [periplasm]

32. Tetradecanoate transport via facilitated irreversible diffusion (extracellular to periplasm)
   Tetradecanoate (n-C14:0) [extracellular space] → Tetradecanoate (n-C14:0) [periplasm]
   MetaNetX MNXR99092

33. Tetradecenoate transport via facilitated irreversible diffusion (extracellular to periplasm)
   Tetradecenoate (n-C14:1) [extracellular space] → Tetradecenoate (n-C14:1) [periplasm]
   MetaNetX MNXR99096

Subsystem: Transport, Outer Membrane